Organism: Homo sapiens
Category: Metabolic

Description
A triglyceride (TG, triacylglycerol, TAG, or triacylglyceride) is an ester derived from glycerol and three fatty acids. Triglycerides are the main constituents of body fat in humans and other animals, as well as vegetable fat. They are also present in the blood to enable the bidirectional transference of adipose fat and blood glucose from the liver, and are a major component of human skin oils. (Wikipedia) De novo biosynthesis of triglycerides is also known as the phosphatidic acid pathway, and it is mainly associated with the liver and adipose tissue. All membrane-localized enzymes are coloured dark green in the image. First, dihydroxyacetone phosphate (or glycerone phosphate) from glycolysis is used by the cytosolic enzyme glycerol-3-phosphate dehydrogenase [NAD(+)] to synthesize sn-glycerol 3-phosphate. Second, the mitochondrial outer membrane enzyme glycerol-3-phosphate acyltransferase esterifies an acyl-group to the sn-1 position of sn-glycerol 3-phosphate to form 1-acyl-sn-glycerol 3-phosphate (lysophosphatidic acid or LPA). The next three steps are localized to the endoplasmic reticulum membrane. The enzyme 1-acyl-sn-glycerol-3-phosphate acyltransferase converts LPA into phosphatidic acid (1,2-diacyl-sn-glycerol 3-phosphate) by esterifying an acyl-group to the sn-2 position of the glycerol backbone. Next, magnesium-dependent phosphatidate phosphatase catalyzes the conversion of phosphatidic acid into diacylglycerol. Last, the enzyme diacylglycerol O-acyltransferase synthesizes triacylglycerol from diacylglycerol and a fatty acyl-CoA.

Reactions
1. NADH + Dihydroxyacetone phosphate + Hydrogen Ion => NAD + Glycerol 3-phosphate; enzyme: Glycerol-3-phosphate dehydrogenase [NAD(+)], cytoplasmic (GPD1)
2. Eicosanoyl-CoA + Glycerol 3-phosphate => Coenzyme A + LPA(20:0/0:0); enzyme: Glycerol-3-phosphate acyltransferase 1, mitochondrial (GPAM)
3. Tetracosanoyl-CoA + LPA(20:0/0:0) => Coenzyme A + PA(20:0/24:0); enzyme: 1-acyl-sn-glycerol-3-phosphate acyltransferase alpha (AGPAT1)
4. Water + PA(20:0/24:0) => DG(20:0/24:0/0:0) + Phosphate; enzyme: Phosphatidate phosphatase LPIN1 (LPIN1)
5. DG(20:0/24:0/0:0) + Docosadienoyl-CoA => TG(20:0/24:0/22:2(13Z,16Z)) + Coenzyme A; enzyme: Diacylglycerol O-acyltransferase 1 (DGAT1)

Linked pathways
Glycolysis via Dihydroxyacetone phosphate

Proteins
Glycerol-3-phosphate acyltransferase 1, mitochondrial (GPAM, Q9HCL2); Glycerol-3-phosphate dehydrogenase [NAD(+)], cytoplasmic (GPD1, P21695); 1-acyl-sn-glycerol-3-phosphate acyltransferase alpha (AGPAT1, Q99943); Diacylglycerol O-acyltransferase 1 (DGAT1, O75907); Phosphatidate phosphatase LPIN1 (LPIN1, Q14693)

Metabolites
Coenzyme A; DG(20:0/24:0/0:0); Dihydroxyacetone phosphate; Docosadienoyl-CoA; Eicosanoyl-CoA; Glycerol 3-phosphate; Hydrogen Ion; LPA(20:0/0:0); NAD; NADH; PA(20:0/24:0); Phosphate; TG(20:0/24:0/22:2(13Z,16Z)); Tetracosanoyl-CoA; Water

References
PMID 18238778, PMID 21873652, PMID 16214399, PMID 8944226, PMID 24549054, PMID 7772607, PMID 14702039, PMID 17974005

Pathway: De Novo Triacylglycerol Biosynthesis TG(20:0/24:0/22:2(13Z,16Z)) (SMP0019012, PW019887)